Lactobacillus salivarius strain KLA004 (Tjmoutinho/Lactobacillus): Glycolysis / Gluconeogenesis
Organism: Ligilactobacillus salivarius
22 reactions and 28 genes.
The model file names no subsystems; reactions are grouped by the subsystem or pathway that their identifiers have in BiGG, VMH, KEGG or MetaCyc, so a group may be only a fragment of its pathway.

reaction | equation | compartment | EC | gene rule | PMID
ATP:oxaloacetate carboxy-lyase (transphosphorylating;phosphoenolpyruvate-forming) | ATP + Oxaloacetate → ADP + CO2 + Phosphoenolpyruvate | cytosol | 4.1.1.49 | 1624__SBML_DOTUSBML_DOT__peg_._593 | -
ITP:oxaloacetate carboxy-lyase (adding ITP; phosphoenolpyruvate-forming) | Oxaloacetate + ITP ⇌ CO2 + Phosphoenolpyruvate + IDP | cytosol | 4.1.1.32 | 1624__SBML_DOTUSBML_DOT__peg_._2044 | -
ATP:pyruvate 2-O-phosphotransferase | ATP + Pyruvate ⇌ ADP + Phosphoenolpyruvate + H+ | cytosol | 2.7.1.40 | 1624__SBML_DOTUSBML_DOT__peg_._783 | -
2-phospho-D-glycerate hydro-lyase (phosphoenolpyruvate-forming) | 2-Phospho-D-glycerate ⇌ H2O + Phosphoenolpyruvate | cytosol | 4.2.1.11 | 1624__SBML_DOTUSBML_DOT__peg_._812 | -
Salicin 6-phosphate glucohydrolase | H2O + Salicin-6P → beta-D-Glucose 6-phosphate + Saligenin | cytosol | 3.2.1.86 | 1624__SBML_DOTUSBML_DOT__peg_._2077 or 1624__SBML_DOTUSBML_DOT__peg_._2077 | -
beta-D-Glucose 6-phosphate ketol-isomerase | beta-D-Glucose 6-phosphate ⇌ D-fructose-6-phosphate | cytosol | 5.3.1.9 | 1624__SBML_DOTUSBML_DOT__peg_._673 | -
ATP:beta-D-glucose 6-phosphotransferase | ATP + beta-D-Glucose ⇌ ADP + H+ + beta-D-Glucose 6-phosphate | cytosol | 2.7.1.1, 2.7.1.2 | 1624__SBML_DOTUSBML_DOT__peg_._1348 | -
alpha-D-Glucose 6-phosphate ketol-isomerase | D-glucose-6-phosphate ⇌ beta-D-Glucose 6-phosphate | cytosol | 5.1.3.15, 5.3.1.9 | 1624__SBML_DOTUSBML_DOT__peg_._673 | -
D-Glyceraldehyde-3-phosphate:NAD+ oxidoreductase(phosphorylating) | NAD + Phosphate + Glyceraldehyde3-phosphate ⇌ NADH + H+ + 1,3-Bisphospho-D-glycerate | cytosol | 1.2.1.12, 1.2.1.59 | 1624__SBML_DOTUSBML_DOT__peg_._809 | -
ATP:3-phospho-D-glycerate 1-phosphotransferase | ATP + 3-Phosphoglycerate ⇌ ADP + 1,3-Bisphospho-D-glycerate | cytosol | 2.7.2.3 | 1624__SBML_DOTUSBML_DOT__peg_._810 | -
3-phospho-D-glycerate 1,2-phosphomutase | H+ + 1,3-Bisphospho-D-glycerate ⇌ DPG | cytosol | 5.4.2.1, 5.4.2.4 | 1624__SBML_DOTUSBML_DOT__peg_._799 | -
GTP:oxaloacetate carboxy-lyase (adding GTP;phosphoenolpyruvate-forming) | Oxaloacetate + GTP → CO2 + GDP + Phosphoenolpyruvate | cytosol | 4.1.1.32 | 1624__SBML_DOTUSBML_DOT__peg_._2044 | -
(S)-Lactate:NAD+ oxidoreductase | NAD + L-Lactate ⇌ NADH + Pyruvate + H+ | cytosol | 1.1.1.27 | (1624__SBML_DOTUSBML_DOT__peg_._2005 or 1624__SBML_DOTUSBML_DOT__peg_._2114 or 1624__SBML_DOTUSBML_DOT__peg_._704) or (1624__SBML_DOTUSBML_DOT__peg_._2005 or 1624__SBML_DOTUSBML_DOT__peg_._2114 or 1624__SBML_DOTUSBML_DOT__peg_._704) | -
pyruvate:thiamin diphosphate acetaldehydetransferase (decarboxylating) | Pyruvate + TPP + H+ → CO2 + 2-Hydroxyethyl-ThPP | cytosol | 1.2.4.1, 2.2.1.6, 4.1.1.1 | 1624__SBML_DOTUSBML_DOT__peg_._483 or (1624__SBML_DOTUSBML_DOT__peg_._515 and 1624__SBML_DOTUSBML_DOT__peg_._516) | -
2-(alpha-Hydroxyethyl)thiamine diphosphate:lipoamide | Lipoamide + 2-Hydroxyethyl-ThPP ⇌ TPP + S-Acetyldihydrolipoamide | cytosol | 1.2.4.1 | 1624__SBML_DOTUSBML_DOT__peg_._515 and 1624__SBML_DOTUSBML_DOT__peg_._516 | -
acetyl-CoA:enzyme N6-(dihydrolipoyl)lysine S-acetyltransferase | Acetyl-CoA + Dihydrolipoamide ⇌ CoA + S-Acetyldihydrolipoamide | cytosol | 2.3.1.12 | 1624__SBML_DOTUSBML_DOT__peg_._514 | -
D-glyceraldehyde-3-phosphate aldose-ketose-isomerase | Glyceraldehyde3-phosphate ⇌ Glycerone-phosphate | cytosol | 5.3.1.1 | 1624__SBML_DOTUSBML_DOT__peg_._811 | -
Arbutin 6-phosphate glucohydrolase | H2O + Arbutin-6P → Quinol + beta-D-Glucose 6-phosphate | cytosol | 3.2.1.86 | 1624__SBML_DOTUSBML_DOT__peg_._2077 or 1624__SBML_DOTUSBML_DOT__peg_._2077 | -
2-Phospho-D-glycerate 2,3-phosphomutase | 2-Phospho-D-glycerate ⇌ 3-Phosphoglycerate | cytosol | 5.4.2.1, 5.4.2.11, 5.4.2.12 | 1624__SBML_DOTUSBML_DOT__peg_._1036 or 1624__SBML_DOTUSBML_DOT__peg_._1704 or 1624__SBML_DOTUSBML_DOT__peg_._1714 or 1624__SBML_DOTUSBML_DOT__peg_._980 | -
Ethanol:NAD+ oxidoreductase | NAD + Ethanol ⇌ NADH + H+ + Acetaldehyde | cytosol | 1.1.1.1, 1.1.1.71 | (1624__SBML_DOTUSBML_DOT__peg_._1901 or 1624__SBML_DOTUSBML_DOT__peg_._414 or 1624__SBML_DOTUSBML_DOT__peg_._995) or (1624__SBML_DOTUSBML_DOT__peg_._1901 or 1624__SBML_DOTUSBML_DOT__peg_._414 or 1624__SBML_DOTUSBML_DOT__peg_._995) | -
alpha-D-Glucose 1-phosphate 1,6-phosphomutase | Glucose-1-phosphate ⇌ D-glucose-6-phosphate | cytosol | 5.4.2.2, 5.4.2.5 | 1624__SBML_DOTUSBML_DOT__peg_._1324 | -
D-glucose 1-epimerase | D-Glucose ⇌ beta-D-Glucose | cytosol | 5.1.3.3 | 1624__SBML_DOTUSBML_DOT__peg_._1326 or 1624__SBML_DOTUSBML_DOT__peg_._1709 | -